# Degradation of aromatic compounds - Trinickia violacea
KEGG pathway tvl01220
Organism: Trinickia violacea (Prokaryotes > Bacteria > Betaproteobacteria > Trinickia)
Genes are placed on KEGG's reference pathway by orthology. The organism may not use every step.
Only part of this genome's gene assignments is listed here.
Class: Pathway map

## Benzoate degradation, benzoate => catechol / methylbenzoate => methylcatechol (module M00551, complete in this genome)
1) Benzoate => (1R,6S)-1,6-Dihydroxycyclohexa-2,4-diene-1-carboxylate. Benzoate + NADH + H+ + Oxygen <=> (1R,6S)-1,6-Dihydroxycyclohexa-2,4-diene-1-carboxylate + NAD+ (R05621, EC 1.14.12.10). Catalysed by benzoate/toluate 1,2-dioxygenase subunit alpha: benA (FAZ95_35070); benzoate/toluate 1,2-dioxygenase subunit beta: benB (FAZ95_35075); benzoate/toluate 1,2-dioxygenase reductase component: FAZ95_35080.
2) (1R,6S)-1,6-Dihydroxycyclohexa-2,4-diene-1-carboxylate => Catechol. (1R,6S)-1,6-Dihydroxycyclohexa-2,4-diene-1-carboxylate + NAD+ <=> Catechol + NADH + CO2 + H+ (R00813, EC 1.3.1.25). Catalysed by dihydroxycyclohexadiene carboxylate dehydrogenase: FAZ95_35085.
3) New starting compound: Toluate => cis-1,2-Dihydroxy-4-methylcyclohexa-3,5-diene-1-carboxylate. Toluate + Oxygen + NADH + H+ <=> cis-1,2-Dihydroxy-4-methylcyclohexa-3,5-diene-1-carboxylate + NAD+ (R05290, EC 1.14.12.-). Catalysed by benzoate/toluate 1,2-dioxygenase subunit alpha: benA; benzoate/toluate 1,2-dioxygenase subunit beta: benB; benzoate/toluate 1,2-dioxygenase reductase component: FAZ95_35080.
4) cis-1,2-Dihydroxy-4-methylcyclohexa-3,5-diene-1-carboxylate => 4-Methylcatechol. cis-1,2-Dihydroxy-4-methylcyclohexa-3,5-diene-1-carboxylate + NAD+ <=> 4-Methylcatechol + CO2 + NADH + H+ (R05292, EC 1.3.1.67). Catalysed by dihydroxycyclohexadiene carboxylate dehydrogenase: FAZ95_35085.
5) New starting compound: o-Toluate => 1,2-Dihydroxy-6-methylcyclohexa-3,5-dienecarboxylate. o-Toluate + Oxygen + NADH + H+ <=> 1,2-Dihydroxy-6-methylcyclohexa-3,5-dienecarboxylate + NAD+ (R05428, EC 1.14.12.-). Catalysed by benzoate/toluate 1,2-dioxygenase subunit alpha: benA; benzoate/toluate 1,2-dioxygenase subunit beta: benB; benzoate/toluate 1,2-dioxygenase reductase component: FAZ95_35080.
6) 1,2-Dihydroxy-6-methylcyclohexa-3,5-dienecarboxylate => 2,3-Dihydroxytoluene. 1,2-Dihydroxy-6-methylcyclohexa-3,5-dienecarboxylate + NAD+ <=> 2,3-Dihydroxytoluene + NADH + CO2 + H+ (R05314, EC 1.3.1.68). Catalysed by dihydroxycyclohexadiene carboxylate dehydrogenase: FAZ95_35085.
7) New starting compound: m-Methylbenzoate => 1,6-Dihydroxy-5-methylcyclohexa-2,4-dienecarboxylate. m-Methylbenzoate + NADH + Oxygen + H+ <=> 1,6-Dihydroxy-5-methylcyclohexa-2,4-dienecarboxylate + NAD+ (R05665, EC 1.14.12.-). Catalysed by benzoate/toluate 1,2-dioxygenase subunit alpha: benA; benzoate/toluate 1,2-dioxygenase subunit beta: benB; benzoate/toluate 1,2-dioxygenase reductase component: FAZ95_35080.
8) 1,6-Dihydroxy-5-methylcyclohexa-2,4-dienecarboxylate => 2,3-Dihydroxytoluene. 1,6-Dihydroxy-5-methylcyclohexa-2,4-dienecarboxylate + NAD+ <=> 2,3-Dihydroxytoluene + CO2 + NADH + H+ (R05309, EC 1.3.1.-). Catalysed by dihydroxycyclohexadiene carboxylate dehydrogenase: FAZ95_35085.

## Catechol ortho-cleavage, catechol => 3-oxoadipate (module M00568, complete in this genome)
1) Catechol => cis,cis-Muconate. Catechol + Oxygen <=> cis,cis-Muconate (R00817, EC 1.13.11.1). Catalysed by catechol 1,2-dioxygenase: catA (FAZ95_38410).
2) cis,cis-Muconate <=> (S)-5-Oxo-2,5-dihydrofuran-2-acetate (R06989, EC 5.5.1.1). Catalysed by muconate cycloisomerase: FAZ95_38415.
3) (S)-5-Oxo-2,5-dihydrofuran-2-acetate <=> 2-Oxo-2,3-dihydrofuran-5-acetate (R06990, EC 5.3.3.4). Catalysed by muconolactone D-isomerase: catC (FAZ95_38405).
4) 2-Oxo-2,3-dihydrofuran-5-acetate => 3-Oxoadipate. 2-Oxo-2,3-dihydrofuran-5-acetate + H2O <=> 3-Oxoadipate (R02991, EC 3.1.1.24). Catalysed by 3-oxoadipate enol-lactonase: pcaD (FAZ95_22175).

## Xylene degradation, xylene => methylbenzoate (module M00537, partly present)
1) p-Xylene => 4-Methylbenzyl alcohol. Reaction R05288.
2) 4-Methylbenzyl alcohol => p-Tolualdehyde. 4-Methylbenzyl alcohol + NAD+ <=> p-Tolualdehyde + NADH + H+ (R05282, EC 1.1.1.90). Catalysed by aryl-alcohol dehydrogenase: FAZ95_34480.
3) p-Tolualdehyde => Toluate. p-Tolualdehyde + NADP+ + H2O <=> Toluate + NADPH + H+ (R05289, EC 1.2.1.28). Catalysed by benzaldehyde dehydrogenase (NAD): FAZ95_34475.
4) New starting compound: o-Xylene => 2-Methylbenzyl alcohol. Reaction R05442.
5) 2-Methylbenzyl alcohol => 2-Methylbenzaldehyde. 2-Methylbenzyl alcohol + NAD+ <=> 2-Methylbenzaldehyde + NADH + H+ (R05348, EC 1.1.1.90). Catalysed by aryl-alcohol dehydrogenase: FAZ95_34480.
6) 2-Methylbenzaldehyde => o-Toluate. 2-Methylbenzaldehyde + NADP+ + H2O <=> o-Toluate + NADPH + H+ (R05663, EC 1.2.1.28). Catalysed by benzaldehyde dehydrogenase (NAD): FAZ95_34475.
7) New starting compound: m-Xylene => 3-Methylbenzyl alcohol. Reaction R05443.
8) 3-Methylbenzyl alcohol => 3-Methylbenzaldehyde. 3-Methylbenzyl alcohol + NAD+ <=> 3-Methylbenzaldehyde + NADH + H+ (R05347, EC 1.1.1.90). Catalysed by aryl-alcohol dehydrogenase: FAZ95_34480.
9) 3-Methylbenzaldehyde => m-Methylbenzoate. 3-Methylbenzaldehyde + NADP+ + H2O <=> m-Methylbenzoate + NADPH + H+ (R05664, EC 1.2.1.28). Catalysed by benzaldehyde dehydrogenase (NAD): FAZ95_34475.

## Homoprotocatechuate degradation, homoprotocatechuate => 2-oxohept-3-enedioate (module M00533, partly present)
1) 3,4-Dihydroxyphenylacetate => 2-Hydroxy-5-carboxymethylmuconate semialdehyde. 3,4-Dihydroxyphenylacetate + Oxygen <=> 2-Hydroxy-5-carboxymethylmuconate semialdehyde (R03303, EC 1.13.11.15). Catalysed by 3,4-dihydroxyphenylacetate 2,3-dioxygenase: hpaD (FAZ95_35550).
2) 2-Hydroxy-5-carboxymethylmuconate semialdehyde => 5-Carboxymethyl-2-hydroxymuconate. 2-Hydroxy-5-carboxymethylmuconate semialdehyde + NAD+ + H2O <=> 5-Carboxymethyl-2-hydroxymuconate + NADH + H+ (R04418, EC 1.2.1.60). Catalysed by 5-carboxymethyl-2-hydroxymuconic-semialdehyde dehydrogenase: hpaE (FAZ95_35545).
3) 5-Carboxymethyl-2-hydroxymuconate => 5-Carboxy-2-oxohept-3-enedioate. Reaction R04379.
4) 5-Carboxy-2-oxohept-3-enedioate => 2-Hydroxyhepta-2,4-dienedioate. 5-Carboxy-2-oxohept-3-enedioate <=> 2-Hydroxyhepta-2,4-dienedioate + CO2 (R04380, EC 4.1.1.68). Catalysed by 5-oxopent-3-ene-1,2,5-tricarboxylate decarboxylase / 2-hydroxyhepta-2,4-diene-1,7-dioate isomerase: FAZ95_35535, FAZ95_35540.
5) 2-Hydroxyhepta-2,4-dienedioate => 2-Oxohept-3-enedioate. 2-Oxohept-3-enedioate <=> 2-Hydroxyhepta-2,4-dienedioate (R04134, EC 5.3.3.-). Catalysed by 5-oxopent-3-ene-1,2,5-tricarboxylate decarboxylase / 2-hydroxyhepta-2,4-diene-1,7-dioate isomerase: FAZ95_35535, FAZ95_35540.

## Toluene degradation, toluene => benzoate (module M00538, partly present)
1) Toluene => Benzyl alcohol. Reaction R02550.
2) Benzyl alcohol => Benzaldehyde. Benzyl alcohol + NAD+ <=> Benzaldehyde + NADH + H+ (R01763, EC 1.1.1.90). Catalysed by aryl-alcohol dehydrogenase: FAZ95_34480.
3) Benzaldehyde => Benzoate. Benzaldehyde + NAD+ + H2O <=> Benzoate + NADH + H+ (R01419, EC 1.2.1.28). Catalysed by benzaldehyde dehydrogenase (NAD): FAZ95_34475.

## Further reactions
- 2-Hydroxymuconate <=> gamma-Oxalocrotonate (R03966, EC 5.3.2.6). Catalysed by 4-oxalocrotonate tautomerase: FAZ95_12035, FAZ95_28015, FAZ95_33800.
- 2-Hydroxy-5-methyl-cis,cis-muconate <=> 2-Oxo-5-methyl-cis-muconate (R05389, EC 5.3.2.6). Catalysed by 4-oxalocrotonate tautomerase: FAZ95_12035, FAZ95_28015, FAZ95_33800.
- trans-Cinnamate => cis-3-(3-Carboxyethenyl)-3,5-cyclohexadiene-1,2-diol. trans-Cinnamate + Oxygen + NADH + H+ <=> cis-3-(3-Carboxyethenyl)-3,5-cyclohexadiene-1,2-diol + NAD+ (R06783, EC 1.14.12.19). Catalysed by 3-phenylpropionate/trans-cinnamate dioxygenase ferredoxin reductase component: FAZ95_09255, FAZ95_10690, FAZ95_22295; 3-phenylpropionate/trans-cinnamate dioxygenase ferredoxin component: FAZ95_09245, FAZ95_14280.
- Naphthalene => cis-1,2-Dihydronaphthalene-1,2-diol. Naphthalene + Oxygen + NADH + H+ <=> cis-1,2-Dihydronaphthalene-1,2-diol + NAD+ (R02968, EC 1.14.12.12). Catalysed by naphthalene 1,2-dioxygenase ferredoxin component: FAZ95_10670.
- 2-Hydroxycyclohexane-1-carbonyl-CoA => 2-Oxocyclohexane-1-carbonyl-CoA. 2-Hydroxycyclohexane-1-carbonyl-CoA + NAD+ <=> 2-Oxocyclohexane-1-carbonyl-CoA + NADH + H+ (R05582, EC 1.1.1.-). Catalysed by 2-hydroxycyclohexanecarboxyl-CoA dehydrogenase: badH (FAZ95_15235).
- 2-Oxocyclohexane-1-carbonyl-CoA => Pimeloyl-CoA. 2-Oxocyclohexane-1-carbonyl-CoA + H2O <=> Pimeloyl-CoA (R05592, EC 3.1.2.-). Catalysed by 2-ketocyclohexanecarboxyl-CoA hydrolase: badI (FAZ95_15230).
- 4-Methylcatechol => 3-Methyl-cis,cis-hexadienedioate. 4-Methylcatechol + Oxygen <=> 3-Methyl-cis,cis-hexadienedioate (R05299, EC 1.13.11.1). Catalysed by catechol 1,2-dioxygenase: catA.
- 3-Methyl-cis,cis-hexadienedioate <=> 3-Methylmuconolactone (R09229, EC 5.5.1.1). Catalysed by muconate cycloisomerase: FAZ95_38415.
- Toluate => cis-1,2-Dihydroxy-4-methylcyclohexa-3,5-diene-1-carboxylate. Toluate + Oxygen + NADPH + H+ <=> cis-1,2-Dihydroxy-4-methylcyclohexa-3,5-diene-1-carboxylate + NADP+ (R05291, EC 1.14.12.-). Catalysed by benzoate/toluate 1,2-dioxygenase subunit alpha: benA; benzoate/toluate 1,2-dioxygenase subunit beta: benB; benzoate/toluate 1,2-dioxygenase reductase component: FAZ95_35080.
- cis-1,2-Dihydroxy-4-methylcyclohexa-3,5-diene-1-carboxylate => 4-Methylcatechol. cis-1,2-Dihydroxy-4-methylcyclohexa-3,5-diene-1-carboxylate + NADP+ <=> 4-Methylcatechol + CO2 + NADPH + H+ (R05293, EC 1.3.1.67). Catalysed by dihydroxycyclohexadiene carboxylate dehydrogenase: FAZ95_35085.
- 3,4-Dihydroxybenzoate => 3-Carboxy-cis,cis-muconate. 3,4-Dihydroxybenzoate + Oxygen <=> 3-Carboxy-cis,cis-muconate (R01631, EC 1.13.11.3). Catalysed by protocatechuate 3,4-dioxygenase, alpha subunit: pcaG (FAZ95_27340); protocatechuate 3,4-dioxygenase, beta subunit: pcaH (FAZ95_27345).
- 3-Carboxy-cis,cis-muconate => 2-Carboxy-2,5-dihydro-5-oxofuran-2-acetate. 2-Carboxy-2,5-dihydro-5-oxofuran-2-acetate <=> 3-Carboxy-cis,cis-muconate (R03307, EC 5.5.1.2). Catalysed by 3-carboxy-cis,cis-muconate cycloisomerase: FAZ95_22180, FAZ95_28390.
- 2-Carboxy-2,5-dihydro-5-oxofuran-2-acetate => 2-Oxo-2,3-dihydrofuran-5-acetate. 2-Carboxy-2,5-dihydro-5-oxofuran-2-acetate <=> 2-Oxo-2,3-dihydrofuran-5-acetate + CO2 (R03470, EC 4.1.1.44). Catalysed by 4-carboxymuconolactone decarboxylase: FAZ95_09835, FAZ95_12040, pcaC (FAZ95_22170), FAZ95_29955.
- 4-Hydroxybenzoate => 3,4-Dihydroxybenzoate. 4-Hydroxybenzoate + Oxygen + NADPH + H+ <=> 3,4-Dihydroxybenzoate + NADP+ + H2O (R01298, EC 1.14.13.2). Catalysed by p-hydroxybenzoate 3-monooxygenase: FAZ95_14815, pobA (FAZ95_22195).
- Benzoate => (1R,6S)-1,6-Dihydroxycyclohexa-2,4-diene-1-carboxylate. Benzoate + NADPH + H+ + Oxygen <=> (1R,6S)-1,6-Dihydroxycyclohexa-2,4-diene-1-carboxylate + NADP+ (R05622, EC 1.14.12.10). Catalysed by benzoate/toluate 1,2-dioxygenase subunit alpha: benA; benzoate/toluate 1,2-dioxygenase subunit beta: benB; benzoate/toluate 1,2-dioxygenase reductase component: FAZ95_35080.
- 3-Hydroxybenzaldehyde => 3-Hydroxybenzoate. 3-Hydroxybenzaldehyde + NAD+ + H2O <=> 3-Hydroxybenzoate + NADH + H+ (R07667, EC 1.2.1.28). Catalysed by benzaldehyde dehydrogenase (NAD): FAZ95_34475.
- Phenol => 4-Hydroxybenzoate. 4-Hydroxybenzoate <=> Phenol + CO2 (R01238, EC 4.1.1.61). Catalysed by flavin prenyltransferase: FAZ95_19570.
- epsilon-Caprolactone => 6-Hydroxyhexanoic acid. epsilon-Caprolactone + H2O <=> 6-Hydroxyhexanoic acid (R03751, EC 3.1.1.17). Catalysed by gluconolactonase: FAZ95_14725.
- 4-Hydroxyphenylacetate => 3,4-Dihydroxyphenylacetate. 4-Hydroxyphenylacetate + Oxygen + NADH + H+ <=> 3,4-Dihydroxyphenylacetate + NAD+ + H2O (R02698, EC 1.14.14.9). Catalysed by flavin reductase (NADH): hpaC (FAZ95_34350).
- 2-Chloromaleylacetate => 2-Maleylacetate. 2-Chloromaleylacetate + NADH <=> 2-Maleylacetate + NAD+ + Cl- (R05355, EC 1.3.1.32). Catalysed by maleylacetate reductase: FAZ95_22770, FAZ95_22930.
- Phenylpropanoate => cis-3-(Carboxy-ethyl)-3,5-cyclo-hexadiene-1,2-diol. Phenylpropanoate + Oxygen + NADH + H+ <=> cis-3-(Carboxy-ethyl)-3,5-cyclo-hexadiene-1,2-diol + NAD+ (R06782, EC 1.14.12.19). Catalysed by 3-phenylpropionate/trans-cinnamate dioxygenase ferredoxin reductase component: FAZ95_09255, FAZ95_10690, FAZ95_22295; 3-phenylpropionate/trans-cinnamate dioxygenase ferredoxin component: FAZ95_09245, FAZ95_14280.
- 1-Methylnaphthalene => cis-1,2-Dihydroxy-1,2-dihydro-8-methylnaphthalene. 1-Methylnaphthalene + Oxygen + NADH + H+ <=> cis-1,2-Dihydroxy-1,2-dihydro-8-methylnaphthalene + NAD+ (R06909, EC 1.14.12.12). Catalysed by naphthalene 1,2-dioxygenase ferredoxin component: FAZ95_10670.
- 1-Hydroxymethylnaphthalene => 1-Naphthaldehyde. 1-Hydroxymethylnaphthalene + NAD+ <=> 1-Naphthaldehyde + NADH + H+ (R06917, EC 1.1.1.1). Catalysed by S-(hydroxymethyl)glutathione dehydrogenase / alcohol dehydrogenase: FAZ95_03775, FAZ95_11985; alcohol dehydrogenase, propanol-preferring: adhP (FAZ95_12230), FAZ95_27640.
- (2-Naphthyl)methanol => 2-Naphthaldehyde. (2-Naphthyl)methanol + NAD+ <=> 2-Naphthaldehyde + NADH + H+ (R06927, EC 1.1.1.1). Catalysed by S-(hydroxymethyl)glutathione dehydrogenase / alcohol dehydrogenase: FAZ95_03775, FAZ95_11985; alcohol dehydrogenase, propanol-preferring: adhP, FAZ95_27640.
- Nitrobenzene => Catechol. Nitrobenzene + Oxygen + NADH + H+ <=> Catechol + Nitrite + NAD+ (R07706, EC 1.14.12.23). Catalysed by naphthalene 1,2-dioxygenase ferredoxin component: FAZ95_10670.
- 2-Bromomaleylacetate => 2-Maleylacetate. 2-Bromomaleylacetate + NADH + H+ <=> 2-Maleylacetate + NAD+ + Bromide (R07781, EC 1.3.1.32). Catalysed by maleylacetate reductase: FAZ95_22770, FAZ95_22930.
- 2-Fluorobenzoate => 6-Fluorocyclohexadiene-cis,cis-1,2-diol-1-carboxylate. 2-Fluorobenzoate + NADH + H+ + Oxygen <=> 6-Fluorocyclohexadiene-cis,cis-1,2-diol-1-carboxylate + NAD+ (R08101, EC 1.14.12.10). Catalysed by benzoate/toluate 1,2-dioxygenase subunit alpha: benA; benzoate/toluate 1,2-dioxygenase subunit beta: benB; benzoate/toluate 1,2-dioxygenase reductase component: FAZ95_35080.
- 3-Fluorobenzoate => 5-Fluorocyclohexadiene-cis,cis-1,2-diol-1-carboxylate. 3-Fluorobenzoate + NADH + H+ + Oxygen <=> 5-Fluorocyclohexadiene-cis,cis-1,2-diol-1-carboxylate + NAD+ (R08109, EC 1.14.12.10). Catalysed by benzoate/toluate 1,2-dioxygenase subunit alpha: benA; benzoate/toluate 1,2-dioxygenase subunit beta: benB; benzoate/toluate 1,2-dioxygenase reductase component: FAZ95_35080.
- 5-Fluorocyclohexadiene-cis,cis-1,2-diol-1-carboxylate => 4-Fluorocatechol. 5-Fluorocyclohexadiene-cis,cis-1,2-diol-1-carboxylate + NAD+ <=> 4-Fluorocatechol + NADH + CO2 + H+ (R08112, EC 1.3.1.25). Catalysed by dihydroxycyclohexadiene carboxylate dehydrogenase: FAZ95_35085.
- 4-Fluorobenzoate => 4-Fluorocyclohexadiene-cis,cis-1,2-diol-1-carboxylate. 4-Fluorobenzoate + NADH + H+ + Oxygen <=> 4-Fluorocyclohexadiene-cis,cis-1,2-diol-1-carboxylate + NAD+ (R08110, EC 1.14.12.10). Catalysed by benzoate/toluate 1,2-dioxygenase subunit alpha: benA; benzoate/toluate 1,2-dioxygenase subunit beta: benB; benzoate/toluate 1,2-dioxygenase reductase component: FAZ95_35080.
- 4-Fluorocyclohexadiene-cis,cis-1,2-diol-1-carboxylate => 4-Fluorocatechol. 4-Fluorocyclohexadiene-cis,cis-1,2-diol-1-carboxylate + NAD+ <=> 4-Fluorocatechol + NADH + CO2 + H+ (R08113, EC 1.3.1.25). Catalysed by dihydroxycyclohexadiene carboxylate dehydrogenase: FAZ95_35085.
- 2,4-Dinitrotoluene => 4-Methyl-5-nitrocatechol. 2,4-Dinitrotoluene + NADH + Oxygen + H+ <=> 4-Methyl-5-nitrocatechol + NAD+ + Nitrite (R09233, EC 1.14.12.24). Catalysed by naphthalene 1,2-dioxygenase ferredoxin component: FAZ95_10670.

## Modules complete in this genome
- Benzoate degradation, benzoate => catechol / methylbenzoate => methylcatechol (M00551)
- Catechol ortho-cleavage, catechol => 3-oxoadipate (M00568)
